One subsystem of AGORA 1.03 Parasutterella excrementihominis YIT 11859, a genome-scale metabolic model of Parasutterella excrementihominis YIT 11859: 26 reactions and 18 genes.

reaction | equation | compartment | EC | gene rule | PMID
4-amino-4-deoxychorismate synthase | chorismate + L-glutamine => 4-amino-4-deoxychorismate + L-glutamate(1-) | cytosol | 2.6.1.85 | g.3277.peg.1696 | -
dihydrofolate synthase | ATP + Dihydropteroate + L-glutamate(1-) => ADP + 7,8-Dihydrofolate + H+ + phosphate | cytosol | 6.3.2.12, 6.3.2.17 | 762966.3.peg.2032 | -
dihydrofolate reductase | 7,8-Dihydrofolate + NADP+ <=> Folate + NADPH | cytosol | - | g.3277.peg.1774 | -
Dihydrofolate Reductase | 7,8-Dihydrofolate + H+ + NADPH <=> NADP+ + 5,6,7,8-Tetrahydrofolate | cytosol | 1.5.1.3 | 762966.3.peg.504 | -
Folylpolyglutamate Synthetase | ATP + 4 L-glutamate(1-) + 5,6,7,8-Tetrahydrofolate => pentaglutamyl folate (THF) + ADP + 3 H2O + H+ + phosphate | cytosol | - | 762966.3.peg.2032 | -
TetrahydrofolateL-glutamate gamma-ligase (ADP-forming) | ATP + L-glutamate(1-) + 5,6,7,8-Tetrahydrofolate => ADP + H+ + phosphate + Tetrahydrofolyl-[Glu](2) | cytosol | 6.3.2.17 | g.3277.peg.1654 and g.3277.peg.1654 | -
Formate-Tetrahydrofolate Ligase | ATP + Formate + 5,6,7,8-Tetrahydrofolate => 10-Formyltetrahydrofolate + ADP + phosphate | cytosol | - | g.3277.peg.1728 | -
Folylpolyglutamate Synthetase (10Fthf) | 10-Formyltetrahydrofolate + ATP + 4 L-glutamate(1-) => 10-formyltetrahydrofolate-[Glu](5) + ADP + 3 H2O + H+ + phosphate | cytosol | - | g.3277.peg.1654 and g.3277.peg.1654 | -
Methenyltetrahydrofolate Cyclohydrolase | H2O + 5,10-Methenyltetrahydrofolate <=> 10-Formyltetrahydrofolate + H+ | cytosol | 1.5.1.15, 3.5.4.9 | g.3277.peg.1728 or (g.3277.peg.1145 and g.3277.peg.1145) | -
Glutamate formiminotransferase (EC 2.1.2.5) @ Glutamate formyltransferase | 5-Formiminotetrahydrofolate + L-glutamate(1-) <=> N-Formimidoyl-L-glutamate + H+ + 5,6,7,8-Tetrahydrofolate | cytosol | - | g.3277.peg.2302 or g.3277.peg.1764 | -
Glycine Cleavage System | Glycine + NAD+ + 5,6,7,8-Tetrahydrofolate => CO2 + 5,10-Methylenetetrahydrofolate + NADH + Ammonium | cytosol | 1.4.4.2, 1.8.1.4, 2.1.2.10 | g.3277.peg.1186 | -
Methylenetetrahydrofolate Dehydrogenase (NADP) | 5,10-Methylenetetrahydrofolate + NADP+ <=> 5,10-Methenyltetrahydrofolate + NADPH | cytosol | 1.5.1.5 | g.3277.peg.1145 and g.3277.peg.1145 | -
aminomethyltransferase | 5-formyltetrahydrofolate(2-) + H+ <=> H2O + 5,10-Methenyltetrahydrofolate | cytosol | - | g.3277.peg.1186 | -
5-Methyltetrahydrofolate:NAD+ Oxidoreductase / Ec:1.5.1.20 | 5-Methyltetrahydrofolate + NAD+ <=> 2 H+ + 5,10-Methylenetetrahydrofolate + NADH | cytosol | - | unknown gene | -
dihydroneopterin aldolase | Dihydroneopterin => 2-Amino-4-hydroxy-6-hydroxymethyl-7,8-dihydropteridine + glycolaldehyde | cytosol | - | g.3277.peg.1748 | -
dihydropteroate synthase | 2-Amino-4-hydroxy-6-hydroxymethyl-7,8-dihydropteridine + 4-Aminobenzoate => Dihydropteroate + H2O | cytosol | - | g.3277.peg.1800 | -
2-amino-4-hydroxy-6-hydroxymethyldihydropteridine diphosphokinase | 2-Amino-4-hydroxy-6-hydroxymethyl-7,8-dihydropteridine + ATP => 2-Amino-4-hydroxy-6-hydroxymethyl-7,8-dihydropteridine diphosphate + AMP + H+ | cytosol | - | g.3277.peg.2408 | -
dihydropteroate synthase | 2-Amino-4-hydroxy-6-hydroxymethyl-7,8-dihydropteridine diphosphate + 4-Aminobenzoate => Dihydropteroate + Diphosphate | cytosol | 2.5.1.15 | g.3277.peg.1800 | -
dihydroneopterin aldolase | Dihydroneopterin => 6-hydroxymethyl dihydropterin + glycolaldehyde | cytosol | - | 762966.3.peg.288 | -
6-hydroxymethyl-dihydropterin pyrophosphokinase | 6-hydroxymethyl dihydropterin + ATP => 6-hydroxymethyl-dihydropterin pyrophosphate + AMP + H+ | cytosol | 2.7.6.3 | 762966.3.peg.646 | -
dihydropteroate synthase | 4-Aminobenzoate + 6-hydroxymethyl-dihydropterin pyrophosphate => Dihydropteroate + Diphosphate | cytosol | 2.5.1.15 | 762966.3.peg.378 | -
5-Formethyltetrahydrofolate Cyclo-Ligase | 5-formyltetrahydrofolate(2-) + ATP => ADP + 5,10-Methenyltetrahydrofolate + phosphate | cytosol | 6.3.3.2 | g.3277.peg.1377 | -
GTP 7, 8-8, 9-Dihydrolase | GTP + H2O => Formamidopyrimidine nucleoside triphosphate | cytosol | 3.5.4.16 | g.3277.peg.1452 | -
Formamidopyrimidine Nucleoside Triphosphate 7, 8-8, 9-Dihydrolase | Formamidopyrimidine nucleoside triphosphate + H2O => 2,5-Diaminopyrimidine nucleoside triphosphate + Formate + H+ | cytosol | 3.5.4.16 | g.3277.peg.1452 | -
GTP 7, 8-8, 9-Dihydrolase | 2,5-Diaminopyrimidine nucleoside triphosphate => 2,5-Diamino-6-(5-triphosphoryl-3,4-trihydroxy-2-oxopentyl)- amino-4-oxopyrimidine | cytosol | 3.5.4.16 | g.3277.peg.1452 | -
2-Amino-4-Hydroxy-6- (Erythro-1, 2, 3-Trihydroxypropyl) Dihydropteridine Triphosphate 7, 8-8, 9-Dihydrolase | 7,8-dihydroneopterin 3-triphosphate(4-) + H2O => 2,5-Diamino-6-(5-triphosphoryl-3,4-trihydroxy-2-oxopentyl)- amino-4-oxopyrimidine | cytosol | 3.5.4.16 | g.3277.peg.1452 | -

Subsystem: Folate metabolism